YK0001 (franciscozorrilla/melanie_screen_GEMs): Fatty Acid Metabolism
Organism: an organism or community that the file does not name
5 reactions.
The model file names no subsystems; reactions are grouped by the subsystem or pathway that their identifiers have in BiGG, VMH, KEGG or MetaCyc, so a group may be only a fragment of its pathway.

reaction | equation | compartment | EC | gene rule | PMID
FAO10 | ATP + 9 CoA + 7 FAD + 8 H2O + 8 NAD+ + Octadecenoate (n-C18:1) => 9 Acetyl-CoA + AMP + 7 FADH2 + 8 H+ + 8 NADH + Diphosphate | cytosol | - | - | -
FAO11 | ATP + 8 CoA + 6 FAD + 7 H2O + Hexadecenoate (n-C16:1) + 7 NAD+ => 8 Acetyl-CoA + AMP + 6 FADH2 + 7 H+ + 7 NADH + Diphosphate | cytosol | - | - | -
FAS180: Fatty acid synthase  n C180 | 3 H+ + Hexadecanoate (n-C16:0) + Malonyl-CoA + 2 NADPH => CO2 + CoA + H2O + 2 NADP+ + Octadecanoate (n-C18:0) | cytosol | 2.3.1.85 | - | -
FAO3: Fatty acid oxidation (octadecanoate) | ATP + 9 CoA + 8 FAD + 8 H2O + 8 NAD+ + Octadecanoate (n-C18:0) => 9 Acetyl-CoA + AMP + 8 FADH2 + 8 H+ + 8 NADH + Diphosphate | cytosol | - | - | -
FAS200 | 3 H+ + Malonyl-CoA + 2 NADPH + Octadecanoate (n-C18:0) => CO2 + CoA + H2O + 2 NADP+ + Arachidic acid | cytosol | - | - | -